Methane metabolism in Lactiplantibacillus plantarum
Subsystem of Lactobacillus plantarum strain 10CH (Tjmoutinho/Lactobacillus), a genome-scale metabolic model of Lactiplantibacillus plantarum. It holds 3 reactions and 5 genes.
The model file names no subsystems; reactions are grouped by the subsystem or pathway that their identifiers have in BiGG, VMH, KEGG or MetaCyc, so a group may be only a fragment of its pathway.

- ATP + D-fructose-6-phosphate <=> ADP + H+ + D-fructose-1,6-bisphosphate in the cytosol. ATP:D-fructose-6-phosphate 1-phosphotransferase (EC 2.7.1.11), encoded by 1590_._385_._peg_._2200 or (1590_._385_._peg_._684 or 1590_._385_._peg_._880).
- H2O + D-fructose-1,6-bisphosphate => Phosphate + D-fructose-6-phosphate in the cytosol. D-Fructose-1,6-bisphosphate 1-phosphohydrolase (EC 3.1.3.11), encoded by 1590_._385_._peg_._573.
- D-fructose-1,6-bisphosphate <=> Glycerone-phosphate + Glyceraldehyde3-phosphate in the cytosol. D-fructose-1,6-bisphosphate D-glyceraldehyde-3-phosphate-lyase (glycerone-phosphate-forming) (EC 4.1.2.13), encoded by 1590_._385_._peg_._1200.

Genes: 1590_._385_._peg_._2200, 1590_._385_._peg_._684, 1590_._385_._peg_._880, 1590_._385_._peg_._573, 1590_._385_._peg_._1200